Reduced_model_CF_ZeLa_P4_Bio146 (LewisLabUCSD/iCHO3K): UNASSIGNED
Organism: an organism or community that the file does not name
100 reactions and 520 genes.

1. thiosulfate cyanide transsulfurase (TSCTS)
   H+ + thiosulfate + hydrogen cyanide <=> sulfurous acid + thiocyanate  (mitochondrion)
   Genes: Tst

2. Cyanide sulfurtransferase, mitochondrial (CYANSTm), EC 2.8.1.1
   thiosulfate + hydrogen cyanide <=> H+ + sulfite + thiocyanate  (mitochondrion)
   Genes: Tst

3. Pyruvate dehydrogenase (lipoamide) (r0383), EC 1.2.4.1
   pyruvate + H+ + lipoamide c8h15nos2 => co2 + s-acetyldihydrolipoamide  (mitochondrion)
   Genes: Pdhx and (Pdha1 or LOC100772790) and Pdhb

4. Pyruvate dehydrogenase (dihydrolipoamide acetyltransferase) (r0555), EC 2.3.1.12, 2.3.1.168
   CoA + s-acetyldihydrolipoamide => acetyl-coa + dihydrolipoamide c8h17nos2  (mitochondrion)
   Genes: Dlat

5. Oxoglutarate dehydrogenase (dihydrolipoamide S-succinyltransferase) (r0556), EC 2.3.1.61
   succinyl-coa + dihydrolipoamide c8h17nos2 <=> CoA + s-succinyldihydrolipoamide  (mitochondrion)
   Genes: Dlst

6. 2-oxoglutarate dehydrogenase E1 component (r0620), EC 1.2.4.2
   lipoamide c8h15nos2 + 3-carboxy-1-hydroxypropyl-thpp <=> thiamine diphosphate + s-succinyldihydrolipoamide  (mitochondrion)
   Genes: Ogdh or Ogdhl or Dhtkd1

7. 2-oxoglutarate dehydrogenase E1 component (r0163), EC 1.2.4.2
   H+ + 2-oxoglutarate + thiamine diphosphate => co2 + 3-carboxy-1-hydroxypropyl-thpp  (mitochondrion)
   Genes: Ogdh or Ogdhl or Dhtkd1

8. isocitrate dehydrogenase (NAD) (r0425)
   NAD+ + isocitrate <=> H+ + NADH + oxalatosuccinate(3-)  (mitochondrion)
   Genes: Idh3a and Idh3b and Idh3g

9. oxalosuccinate carboxy-lyase (mitochondrial) (r0083), EC 1.1.1.42
   H+ + oxalatosuccinate(3-) <=> 2-oxoglutarate + co2  (mitochondrion)
   Genes: Idh2 or LOC100764431

10. 2-oxoglutarate:[dihydrolipoyllysine-residue succinyltransferase]-lipoyllysine 2-oxidoreductase (decarboxylating, acceptor-succinylating) EC:1.2.4.2 (r0384)
   H+ + 2-oxoglutarate + lipoamide c8h15nos2 => co2 + s-succinyldihydrolipoamide  (mitochondrion)
   Genes: Ogdh

11. Isocitrate:NADP+ oxidoreductase (decarboxylating) Citrate cycle (TCA cycle) EC:1.1.1.42 (r0423)
   NADP+ + isocitrate <=> H+ + NADPH + oxalatosuccinate(3-)  (mitochondrion)
   Genes: Idh1 or Idh2

12. Citrate oxaloacetate-lyase ((pro-3S)-CH2COO- -->acetate) Citrate cycle (TCA cycle) EC:4.1.3.6 (r1109)
   citrate => oxaloacetate + acetate  (mitochondrion)
   Genes: Clybl

13. alkaline phosphatase (extracellular) (r0242), EC 3.1.3, 3.1.3.1, 3.1.3.2
   h2o + dihydroxyacetone phosphate <=> phosphate + dihydroxyacetone  (extracellular space)
   Genes: Alpl

14. Glyceraldehyde oxidoreductase (NADP), mitochondrial (r0246), EC 1.1.1.2, 1.1.1.21, 1.1.1.372
   NADP+ + glycerol => H+ + NADPH + d-glyceraldehyde  (mitochondrion)
   Genes: Akr1a1 or Akr1b1

15. Alcohol dehydrogenase (glycerol), mitochondria (r0393), EC 1.2.1.3
   h2o + NAD+ + d-glyceraldehyde => 2 H+ + NADH + d-glycerate  (mitochondrion)
   Genes: LOC100757658 or Aldh2 or Aldh1b1 or Aldh9a1 or Aldh7a1

16. ATP:(R)-glycerate 3-phosphotransferase Glycine, serine and threonine metabolism EC:2.7.1.31 (r0340)
   atp c10h12n5o13p3 + d-glycerate => H+ + adp c10h12n5o10p2 + 3-phospho-d-glycerate  (mitochondrion)
   Genes: Glyctk

17. Aconitate decarboxylase (ACOD)
   co2 + itaconate c5h4o4 <=> H+ + cis-aconitate  (mitochondrion)
   Genes: Acod1

18. 2-Amino-4-hydroxy-6-(erythro-1,2,3-trihydroxypropyl) dihydropteridine triphosphate 7,8-8,9-dihydrolase (AHDTDTDH)
   4 H+ + h2o + 2-amino-4-hydroxy-6-(erythro-1,2,3-trihydroxypropyl)dihydropteridine triphosphate <=> 2,5-diamino-6-(5-triphosphoryl-3,4-trihydroxy-2-oxopentyl)- amino-4-oxopyrimidine  (cytosol)

19. GTP 7,8-8,9-dihydrolase (GTPDHH)
   4 H+ + 2,5-diaminopyrimidine nucleoside triphosphate <=> 2,5-diamino-6-(5-triphosphoryl-3,4-trihydroxy-2-oxopentyl)- amino-4-oxopyrimidine  (cytosol)
   Genes: Ca5a or Ca5b or LOC100752607 or Ca6 or Ca9 or Ca4 or Ca14 or LOC100761433 or Ca8 or Ca7 or Ca13 or Ca1 or Ca12 or Ca3 or Ca2

20. alcohol dehydrogenase (methanol) (ALCD1), EC 1.1.1.244
   NAD+ + methanol <=> H+ + NADH + formaldehyde  (cytosol)
   Genes: LOC100767633 or LOC100756617 or LOC100760081 or LOC100767061 or Adh7 or Adh5 or Adhfe1 or LOC100773005

21. S-(hydroxymethyl)glutathione synthase (r1377)
   reduced glutathione + formaldehyde <=> s-(hydroxymethyl)glutathione(1-)  (cytosol)

22. S-(hydroxymethyl)glutathione dehydrogenase (r1378)
   NAD+ + s-(hydroxymethyl)glutathione(1-) <=> H+ + NADH + s-formylglutathione  (cytosol)
   Genes: Adh5

23. ATPase, nucleus (ATAn)
   atp c10h12n5o13p3 + h2o => H+ + adp c10h12n5o10p2 + phosphate  (nucleus)
   Genes: LOC100756717

24. ATPase (ATAx)
   h2o + atp c10h12n5o13p3 => H+ + adp c10h12n5o10p2 + phosphate  (peroxisome)
   Genes: Atad1

25. catalase A, peroxisomal (CATp), EC 1.11.1.21, 1.11.1.6
   2 hydrogen peroxide => 2 h2o + o2  (peroxisome)
   Genes: Cat

26. DNA (cytosine-5-)-methyltransferase (DMT), EC 2.1.1.37
   s-adenosyl-l-methionine + dna cytosine <=> s-adenosyl-l-homocysteine + dna 5-methylcytosine + H+  (nucleus)
   Genes: LOC100760192 or LOC100751727

27. flavin reductase (NADPH) (FADRx2), EC 1.5.1.30, 1.5.1.45
   H+ + NADPH + FAD => NADP+ + FADH2  (cytosol)
   Genes: Blvrb or Blvra

28. NADH:ferricytochrome-b5 oxidoreductase (FCYTOB5OXRr)
   NADH + 2 ferricytochrome b5 => H+ + NAD+ + 2 ferrocytochrome b5  (endoplasmic reticulum)
   Genes: LOC100773531 or LOC100752211 or LOC100765093

29. NADPH:ferricytochrome-b5 oxidoreductase (FCYTOB5OXRyr)
   NADPH + 2 ferricytochrome b5 => H+ + NADP+ + 2 ferrocytochrome b5  (endoplasmic reticulum)
   Genes: LOC100760537

30. Ferredoxin:NADP+ Oxidoreductase (HMR_7741)
   H+ + NADP+ + 2 reduced <=> NADPH + 2 oxidized  (mitochondrion)
   Genes: Fdxr

31. Propanoate:CoA Synthase (PCS)
   atp c10h12n5o13p3 + 2 H+ + propionate (n-c3:0) => diphosphate + propinol adenylate  (cytosol)
   Genes: Acss3 or Acss2 or Acss1

32. Propinol adenylate:CoA ligase (AMP-forming) (r0220)
   CoA + propinol adenylate <=> amp c10h12n5o7p + 2 H+ + propanoyl-coa  (cytosol)
   Genes: Acss2 or Aacs

33. Propanoate:CoA Synthase, mitochondrial (PCSm)
   2 H+ + atp c10h12n5o13p3 + propionate (n-c3:0) => diphosphate + propinol adenylate  (mitochondrion)
   Genes: Acss3 or Acss2 or Acss1

34. Propinol adenylate:CoA ligase (AMP-forming) (r0221)
   CoA + propinol adenylate <=> 2 H+ + propanoyl-coa + amp c10h12n5o7p  (mitochondrion)
   Genes: Acss2 or Aacs

35. Propanoyl Coenzyme A: (Acceptor) 2, 3-Oxidoreductase (r0683)
   ubiquinone-10 + propanoyl-coa => ubiquinol-10 + acryloyl-coa(4-)  (mitochondrion)
   Genes: Acadm

36. inorganic triphosphatase (PPA2), EC 3.6.1.25
   h2o + inorganic triphosphate => H+ + diphosphate + phosphate  (cytosol)

37. inorganic diphosphatase, endoplasmic reticulum (PPAer), EC 3.6.1.1
   h2o + diphosphate => H+ + 2 phosphate  (endoplasmic reticulum)
   Genes: G6pc2 or G6pc3 or G6pc1

38. inorganic diphosphatase, nuclear (PPAn), EC 3.6.1.1
   h2o + diphosphate => H+ + 2 phosphate  (nucleus)
   Genes: Lhpp

39. Peroxidase (multiple substrates) (PRDX), EC 1.11.1.21, 1.11.1.6, 1.11.1.7
   hydrogen peroxide + methanol => 2 h2o + formaldehyde  (cytosol)
   Genes: Prdx6 or Epx

40. R group phosphotase 1 (R_group_phosphotase_1)
   atp c10h12n5o13p3 + CoA + rtotal c => amp c10h12n5o7p + diphosphate + rtotalcoa c  (cytosol)

41. R group phosphotase 3 (R_group_phosphotase_3)
   atp c10h12n5o13p3 + CoA + r total 3 position => amp c10h12n5o7p + diphosphate + rtotal3coa c  (cytosol)

42. Succinyl Coenzyme A:Glycine C-Succinyl-Transferase (Decarboxylating) (r0196)
   glycine + succinyl-coa <=> CoA + 2-amino-3-oxoadipate  (mitochondrion)
   Genes: Alas1 or Alas2

43. Succinyl Coenzyme A:Glycine C-Succinyl-Transferase (Decarboxylating) (r0517)
   H+ + 2-amino-3-oxoadipate <=> co2 + 5-amino-4-oxopentanoate  (mitochondrion)
   Genes: Alas1 or Alas2

44. citrate hydro-lyase Citrate cycle (TCA cycle) / Glyoxylate and dicarboxylate metabolism EC:4.2.1.4 (r0317)
   citrate <=> h2o + cis-aconitate(3-); (1z)-prop-1-ene-1,2,3-tricarboxylat  (mitochondrion)
   Genes: Aco2 or Aco1

45. isocitrate hydro-lyase Citrate cycle (TCA cycle) / Glyoxylate and dicarboxylate metabolism EC:4.2.1.3 (r0426)
   isocitrate <=> h2o + cis-aconitate(3-); (1z)-prop-1-ene-1,2,3-tricarboxylat  (mitochondrion)
   Genes: Aco2 or Aco1

46. Lactose 6-phosphate galactohydrolase (r0380)
   h2o + lactose-6p <=> phosphate + lactose c12h22o11  (extracellular space)
   Genes: Glb1

47. Alcohol dehydrogenase (glycerol) (r0392)
   h2o + NAD+ + d-glyceraldehyde => 2 H+ + NADH + d-glycerate  (cytosol)
   Genes: LOC100757658 or Aldh2 or Aldh1b1 or Aldh9a1 or Aldh7a1

48. Phosphofructokinase (s7p) (r0408)
   atp c10h12n5o13p3 + sedoheptulose 7-phosphate => H+ + adp c10h12n5o10p2 + sedoheptulose 1,7-bisphosphate(4-)  (cytosol)
   Genes: Pfkp or Pfkl or Pfkm

49. Sedoheptulose 1,7-bisphosphate:D-glyceraldehyde-3-phosphate-lyase (r0407)
   sedoheptulose 1,7-bisphosphate(4-) <=> dihydroxyacetone phosphate + d-erythrose 4-phosphate  (cytosol)
   Genes: Aldoa or Aldob or Aldoc

50. Phosphofructokinase (s7p:UTP) (r0409)
   Uridine 5'-triphosphate + sedoheptulose 7-phosphate => H+ + udp c9h11n2o12p2 + sedoheptulose 1,7-bisphosphate(4-)  (cytosol)
   Genes: Pfkp or Pfkl or Pfkm

51. Isocitrate:NADP+ oxidoreductase (decarboxylating) Citrate cycle (TCA cycle) EC:1.1.1.42 (r0424)
   isocitrate + NADP+ <=> H+ + NADPH + oxalatosuccinate(3-)  (peroxisome)
   Genes: Idh1 or Idh2

52. oxalosuccinate carboxy-lyase (peroxisomal) (r0084), EC 1.1.1.42
   H+ + oxalatosuccinate(3-) <=> 2-oxoglutarate + co2  (peroxisome)
   Genes: Idh1 or LOC100761102

53. Aldehyde:NADP+ oxidoreductase Phenylalanine metabolism EC:1.2.1.5 (r0548), EC 1.2.1.19
   h2o + NADP+ + phenylacetaldehyde <=> 2 H+ + NADPH + phenylacetic acid  (mitochondrion)
   Genes: Aldh1b1 or Aldh2 or Aldh4a1 or Aldh5a1 or Aldh6a1 or LOC100755596 or LOC100757371 or Aldh1a3

54. Aldehyde dehydrogenase (phenylacetaldehyde, NAD) (r0546), EC 1.2.1.39, 1.2.1.5
   h2o + NAD+ + phenylacetaldehyde <=> 2 H+ + NADH + phenylacetic acid  (mitochondrion)
   Genes: Aldh1a3 or LOC100755596 or LOC100761706 or LOC100768654 or LOC100757658 or LOC100757371 or LOC100768367 or Aldh7a1 or Aldh9a1 or Aldh3b2 or Aldh1a2 or LOC100756470 or Aldh8a1

55. Galactosylglycerol galactohydrolase (r0627), EC 3.2.1.22
   h2o + galactosylglycerol <=> d-galactose + glycerol  (extracellular space)
   Genes: Gla

56. 3,4-Dihydroxymandelaldehyde:NAD+ oxidoreductase Tyrosine metabolism EC:1.2.1.5 (r0752)
   h2o + NAD+ + 3,4-dihydroxymandelaldehyde <=> 2 H+ + NADH + 3,4-dihydroxymandelate  (mitochondrion)
   Genes: Aldh2 or LOC100757371 or Aldh1b1 or LOC100755596 or Aldh1a3

57. 3,4-Dihydroxymandelaldehyde:NADP+ oxidoreductase Tyrosine metabolism EC:1.2.1.5 (r0753)
   h2o + NADP+ + 3,4-dihydroxymandelaldehyde <=> 2 H+ + NADPH + 3,4-dihydroxymandelate  (mitochondrion)
   Genes: LOC100755596 or LOC100757371 or Aldh3b2 or Aldh1a3

58. 3-Methoxy-4-hydroxyphenylacetaldehyde:NAD+ oxidoreductase (r0754), EC 1.2.1.5
   h2o + NAD+ + 3-methoxy-4-hydroxyphenylacetaldehyde <=> 2 H+ + NADH + homovanillate  (mitochondrion)
   Genes: LOC100755596 or LOC100757371 or Aldh3b2 or Aldh1a3

59. 3-Methoxy-4-hydroxyphenylacetaldehyde:NADP+ oxidoreductase Tyrosine metabolism EC:1.2.1.5 (r0755)
   h2o + NADP+ + 3-methoxy-4-hydroxyphenylacetaldehyde <=> 2 H+ + NADPH + homovanillate  (mitochondrion)
   Genes: Aldh2 or LOC100757371 or Aldh1b1 or LOC100755596 or Aldh1a3

60. 3-Methoxy-4-hydroxyphenylglycolaldehyde:NAD+ oxidoreductase Tyrosine metabolism EC:1.2.1.5 (r0756)
   h2o + NAD+ + 3-methoxy-4-hydroxyphenylglycolaldehyde <=> 2 H+ + NADH + 3-methoxy-4-hydroxymandelate  (mitochondrion)
   Genes: Aldh2 or LOC100757371 or Aldh1b1 or LOC100755596 or Aldh1a3

61. 3-Methoxy-4-hydroxyphenylglycolaldehyde:NADP+ oxidoreductase Tyrosine metabolism EC:1.2.1.5 (r0757)
   h2o + NADP+ + 3-methoxy-4-hydroxyphenylglycolaldehyde <=> 2 H+ + NADPH + 3-methoxy-4-hydroxymandelate  (mitochondrion)
   Genes: Aldh2 or LOC100757371 or Aldh1b1 or LOC100755596 or Aldh1a3

62. Formamidopyrimidine nucleoside triphosphate 7,8-8,9-dihydrolase (r0775), EC 3.5.4.16
   h2o + formamidopyrimidine nucleoside triphosphate <=> 5 H+ + formate + 2,5-diaminopyrimidine nucleoside triphosphate  (cytosol)
   Genes: Gch1

63. 3-Hydroxy-2-Methylpropanoyl Coenzyme A Hydrolase (r0779)
   h2o + 3-hydroxyisobutyryl coenzyme a => CoA + H+ + 3-hydroxy-2-methylpropanoate  (mitochondrion)
   Genes: Hibch

64. RE0383 (RE0383C)
   NADP+ + l-gulonate <=> H+ + NADPH + d-glucuronate  (cytosol)
   Genes: Akr1a1 or Akr1b1

65. NAD(P)H quinone dehydrogenase 1 (TRDR2)
   H+ + NADPH + ubiquinone-10 => NADP+ + ubiquinol-10  (cytosol)
   Genes: Txnrd1 or Nqo1

66. NAD(P)H quinone dehydrogenase 2 (TRDR3)
   H+ + NADH + ubiquinone-10 => NAD+ + ubiquinol-10  (cytosol)
   Genes: Txnrd1 or Nqo1

67. 2-Oxoadipate:lipoamde 2-oxidoreductase(decarboxylating and acceptor-succinylating) (r0451), EC 1.2.4.2
   H+ + lipoamide c8h15nos2 + 2 oxoadipate c6h6o5 => co2 + s-glutaryldihydrolipoamide  (mitochondrion)
   Genes: Ogdh or Ogdhl or Dhtkd1

68. Glutaryl-CoA:dihydrolipoamide S-succinyltransferase Lysine degradation EC:2.3.1.61 (r0557)
   CoA + s-glutaryldihydrolipoamide => dihydrolipoamide c8h17nos2 + glutaryl coenzyme a  (mitochondrion)
   Genes: Dlst

69. (S)-Methylmalonate semialdehyde:NAD+ oxidoreductase (r0642), EC 1.2.1.3
   h2o + NAD+ + 2-methyl-3-oxopropanoate <=> 2 H+ + NADH + methylmalonate  (cytosol)
   Genes: LOC100757658 or Aldh2 or Aldh1b1 or Aldh9a1 or Aldh7a1

70. (S)-Methylmalonate semialdehyde:oxygen oxidoreductase (r0644), EC 1.2.3.1
   h2o + o2 + 2-methyl-3-oxopropanoate => H+ + hydrogen peroxide + methylmalonate  (cytosol)
   Genes: LOC100765484 or LOC113830655

71. Spontaneous reaction (r0795)
   h2o + hydroxidodioxidosulfidosulfate(1-) => 2 H+ + sulfate + hydrosulfide  (cytosol)

72. [Pyruvate Dehydrogenase (Lipoamide)]-Phosphate Phosphohydrolase (HMR_9516)
   h2o + [pyruvate dehydrogenase (acetyl-transferring)] phosphate => phosphate + [pyruvate dehydrogenase (acetyl-transferring)]  (cytosol)
   Genes: Pdp1 or Pdp2

73. ATP:[Pyruvate Dehydrogenase (Lipoamide)] Phosphotransferase (HMR_9517)
   atp c10h12n5o13p3 + [pyruvate dehydrogenase (acetyl-transferring)] => H+ + adp c10h12n5o10p2 + [pyruvate dehydrogenase (acetyl-transferring)] phosphate  (cytosol)
   Genes: Pdk4 or Pdk2 or Pdk3 or Pdk1

74. Non-Specific Serine/Threonine Protein Kinase (HMR_9577)
   atp c10h12n5o13p3 + protein => adp c10h12n5o10p2 + phosphoprotein  (cytosol)
   Genes: Camkk1 or Prkar2b or Map3k14 or Map3k9 or Cdkl3 or Mark4 or Cdkl5 or Camk1g or Dyrk4 or Map4k3 or Clk1 or Prkch or Vrk2 or Map2k3 or Dapk2 or Trio or Mapk9 or Eif2ak2 or Cdk14 or Camk2b or Riok2 or Cdk17 or Wnk1 or Hipk2 or Pkn2 or Map2k4 or Slk or Prkcq or Cdk13 or LOC100756860 or Rock1 or Mast4 or Mapk6 or Tesk2 or Csnk2a2 or Map4k4 or LOC100773612 or Myo3b or Prkaca or Rps6ka6 or Speg or Mark2 or Stk10 or Map3k13 or Nuak1 or Mark3 or Map2k7 or Pak3 or Araf or Mok or Stk17b or Ulk2 or Map3k4 or Mast2 or Eif2ak1 or Nlk or Aurka or Mapkapk5 or Irak3 or Map3k20 or Trpm7 or Map3k1 or LOC100757928 or Srpk1 or Cdc7 or Mast3 or Mknk2 or Mapk1 or Cdkl1 or Vrk1 or Rps6ka5 or Sgk2 or Stk4 or Csnk2a1 or Pak5 or Riok3 or Pim2 or Cdk16 or Stk24 or Mapk3 or Sgk3 or Ripk2 or Ikbkb or Stk3 or Map4k1 or Dmpk or Vrk3 or Aurkc or Dyrk1b or Akt2 or Prkd2 or Mast1 or Cdk6 or Prkag2 or Limk1 or Tgfbr1 or Tesk1 or Mapk8 or Bmpr1a or Map3k8 or Prkar1a or LOC100771767 or LOC100754361 or Hipk3 or Camkk2 or Mak or Mapk14 or Stk38 or Cilk1 or Prpf4b or Ttk or Cert1 or Clk4 or Csnk1a1 or Prkar2a or Mapkapk3 or Acvr2b or Nek4 or Acvr1 or Stk16 or Pask or Stk25 or Prkd3 or Aak1 or Mark1 or Akt3 or Cdk18 or Nek2 or Rps6ka1 or Stk11 or Sgk1 or Trpm6 or Nek6 or Nek9 or Mastl or Acvr2a or Cit or Pkn1 or Cdk2 or Acvr1c or Riok1 or Gtf2f1 or Stk35 or Wnk4 or Prkcg or Map2k2 or Dyrk2 or Pkmyt1 or Eif2ak4 or Ripk3 or Prkcsh or Stk33 or Pak4 or Map3k10 or Pnck or Lats1 or Prkab2 or Raf1 or Prkaa1 or Cdk8 or Dstyk or Dclk1 or Csnk1g2 or Cdk7 or Irak2 or Camk1 or Rock2 or Ern2 or Stk26 or Taok3 or Srpk2 or Map3k7 or Amhr2 or Acvr1b or Nek3 or Rps6kc1 or Cdk9 or Prpf4 or Ripk1 or Nek1 or Map2k5 or LOC100758984 or Cdk15 or LOC100774629 or Cdkl2 or Acvrl1 or Map3k12 or Tssk4 or Pdpk1 or Mink1 or Csnk1d or Mapk4 or Hunk or Akt1 or Plk4 or Map3k6 or Prkacb or Ikbke or Dyrk3 or Map3k21 or Cdc42bpa or Plk2 or Mylk4 or Tlk2 or Cask or Taf1 or Camk2g or Pak1 or LOC100754226 or Chek1 or Taok2 or Lats2 or Csnk1g3 or Nek7 or Uhmk1 or Camk4 or Stk32b or Prkca or Lrrk1 or Tnik or Cdk19 or Cdk20 or Mapk13 or LOC100754771 or Smg1 or Dyrk1a or Braf or Pink1 or Pskh1 or LOC100757073 or LOC100757365 or Pkn3 or Taok1 or Sik3 or Nek8 or Rps6ka4 or Prkaa2 or Tssk3 or Mapkapk2 or Hipk1 or Stk36 or Tgfbr2 or Nuak2 or Prkci or Snrk or Prkcd or Cdk5 or Fastk or Wnk2 or Melk or Stk32c or Ilk or Wee1 or Mapk7 or Prkcb or Plk1 or Cdk12 or Dapk3 or Ulk4 or Map4k2 or Pbk or Mlkl or Stk32a or Bub1 or Map3k2 or Sik2 or Cdk1 or Dclk2 or Prkce or Cdc42bpg or Eif2ak3 or Mos or Map3k11 or Plk3 or Brsk2 or Atr or Rps6kb2 or Clk2 or Ulk1 or Rps6ka3 or Ern1 or Gak or Aurkb or Clk3 or Pak2 or Map3k15 or Mapk15 or Aatk or Limk2 or Camk1d or Ripk4 or LOC100770091 or Chek2 or Prkx or Irak1 or Prkd1 or Srpk3 or Cdk10 or Mapk11 or Bcr or Mapk12 or Prkar1b or Sbk1 or Stk31 or Pik3r4 or Wnk3 or Dapk1 or Nek5 or Map3k5 or Irak4 or Pim3 or Tlk1 or Stk39 or Cdc42bpb or Map3k3 or Bmpr2 or Stk19 or Csnk2b or Cdkl4 or Tssk2 or Stk38l or Tssk1b or Chuk or LOC100766643 or Wee2 or LOC100773089 or Cdk3

75. Phosphoprotein Phosphohydrolase (HMR_9578)
   h2o + phosphoprotein => phosphate + protein  (cytosol)
   Genes: LOC100761879 or Phlpp2 or Ctdp1 or Ppp2r3a or Ppp2r2c or LOC100760949 or Dusp12 or Phlpp1 or Ssh1 or Ppef1 or Ppm1f or Cdkn3 or Ppm1a or Ppp2cb or Ppp3cb or Ptpmt1 or Dusp16 or Epm2a or Dusp22 or Ppm1g or Ppp6c or Ppp1r3c or Dusp1 or Dusp4 or Ppp3cc or Rpap2 or Styxl1 or Dusp9 or Ppp1r1b or Ilkap or Dusp26 or Ppp1r1a or Ppp2r1b or Ppm1b or Dusp5 or LOC100752571 or Dusp6 or Ssh2 or Dusp10 or Dusp11 or Ctdsp1 or Ctdspl or Dusp15 or Ppp4c or Ppp1r3a or Ppp2r2b or Dusp2 or Dusp23 or Dusp14 or Dusp19 or Ppm1k or Dusp7 or Ppm1m or Ublcp1 or Dusp18 or Ppm1d or Ppp1ca or Ssh3 or Ppm1e or Ctdsp2 or Ppp1r2 or Dusp8 or Dusp28 or Dusp29 or LOC100755361 or Styxl2 or Ppp1cb or Ppp3r1 or Ppp2r2a or Pgam5

76. NADH:Ferricytochrome-B5 Oxidoreductase (r0023)
   NADH + 2 ferricytochrome b5 => H+ + NAD+ + 2 ferrocytochrome b5  (cytosol)
   Genes: LOC100773531 or LOC100752211 or LOC100765093

77. Steroyl Coenzyme A, Hydrogen-Donor:Oxygen Oxidoreductase Polyunsaturated Fatty Acid Biosynthesis (r0510)
   2 H+ + o2 + palmitoyl-coa (n-c16:0coa) + 2 ferrocytochrome b5 => 2 h2o + hexadec-2-enoyl-CoA + 2 ferricytochrome b5  (cytosol)
   Genes: LOC100750890 or Scd5

78. Acetyl adenylate:CoA ligase (AMP-forming) Pyruvate metabolism EC:6.2.1.1 (r0068)
   CoA + acetyl adenylate => amp c10h12n5o7p + H+ + acetyl-coa  (cytosol)
   Genes: Acss2 or Acss1

79. sialate O-acetyltransferase (SIAOACET)
   H+ + acetyl-coa + n-acetylneuraminate => CoA + n-acetyl-7-o-acetylneuraminate  (cytosol)
   Genes: Casd1

80. N-Acyl-O-Acetylneuraminate O-Acetylesterase (SIAACTE)
   h2o + n-acetyl-7-o-acetylneuraminate => 2 H+ + acetate + n-acetylneuraminate  (cytosol)
   Genes: Siae

81. Acetate:CoA ligase (AMP-forming) Pyruvate metabolism EC:6.2.1.1 (r0097)
   atp c10h12n5o13p3 + H+ + acetate => diphosphate + acetyl adenylate  (cytosol)
   Genes: Acss2 or Acss1

82. EC:2.3.1.26 (r1164)
   chsterol c + palmitoyl-coa (n-c16:0coa) => CoA + cholesterol-ester-palm  (endoplasmic reticulum)
   Genes: Soat1 or Soat2

83. EC:3.1.1.13 (r1172)
   h2o + cholesterol-ester-palm => H+ + chsterol c + hexadecanoate (n-c16:0)  (endoplasmic reticulum)
   Genes: Lipa or Cel

84. EC:2.3.1.26 (r1165)
   chsterol c + trans-hexadec-2-enoyl-coa => CoA + cholesterol-ester-palmn  (endoplasmic reticulum)
   Genes: Soat1 or Soat2

85. EC:3.1.1.13 (r1174)
   h2o + cholesterol-ester-palmn => H+ + chsterol c + hexadecenoate (n-c16:1)  (endoplasmic reticulum)
   Genes: Lipa or Cel or Soat1 or Soat2

86. Sterol O-Acyltransferase (r1166)
   chsterol c + stearoyl-coa (n-c18:0coa) => CoA + cholest-5-en-3beta-yl octadecanoate  (endoplasmic reticulum)
   Genes: Soat1 or Soat2

87. Sterol Esterase (r1175)
   h2o + cholest-5-en-3beta-yl octadecanoate => H+ + chsterol c + octadecanoate (n-c18:0)  (endoplasmic reticulum)
   Genes: Lipa or Cel

88. EC:2.3.1.26 (r1167)
   chsterol c + octadecenoyl-coa (n-c18:1coa) => CoA + cholesterol-ester-ol  (endoplasmic reticulum)
   Genes: Soat1 or Soat2

89. EC:3.1.1.13 (r1177)
   h2o + cholesterol-ester-ol => H+ + chsterol c + octadecenoate (n-c18:1)  (endoplasmic reticulum)
   Genes: Soat1 or Soat2 or Lipa or Cel

90. EC:2.3.1.26 (r1168)
   chsterol c + linoleic coenzyme a => CoA + Cholesteryl linoleate  (endoplasmic reticulum)
   Genes: Soat1 or Soat2

91. EC:3.1.1.13 (r1179)
   h2o + Cholesteryl linoleate => H+ + chsterol c + Linoleic Acid  (endoplasmic reticulum)
   Genes: Soat1 or Soat2 or Lipa or Cel

92. EC:2.3.1.26 (r1169)
   chsterol c + gamma-linolenoyl-coa => CoA + cholesterol-ester-ala  (endoplasmic reticulum)
   Genes: Soat1 or Soat2

93. EC:3.1.1.13 (r1181)
   h2o + cholesterol-ester-ala => H+ + chsterol c + alpha-linolenic acid, c18:3, n-3  (endoplasmic reticulum)
   Genes: Soat1 or Soat2 or Lipa or Cel

94. EC:2.3.1.26 (r1170)
   chsterol c + gamma-linolenoyl-coa => CoA + cholesterol-ester-gla  (endoplasmic reticulum)
   Genes: Soat1 or Soat2

95. EC:3.1.1.13 (r1182)
   h2o + cholesterol-ester-gla => H+ + chsterol c + gamma-linolenic acid  (endoplasmic reticulum)
   Genes: Soat1 or Soat2 or Lipa or Cel

96. EC:2.3.1.26 (r1171)
   chsterol c + c20:4-coa => CoA + cholesteryl arachidonate, cholesterol-ester (20:4, delta 5,8,11,14)  (endoplasmic reticulum)
   Genes: Soat1 or Soat2

97. EC:3.1.1.13 (r1183)
   h2o + cholesteryl arachidonate, cholesterol-ester (20:4, delta 5,8,11,14) => H+ + chsterol c + arachidonic acid  (endoplasmic reticulum)
   Genes: Soat1 or Soat2 or Lipa or Cel

98. EC:2.3.1.26 (SOAT3)
   chsterol c + 9-octadecenoyl-coa; cis-9-octadecenoyl-coa => CoA + cholesterol-ester-ol  (endoplasmic reticulum)
   Genes: Soat1 or Soat2

99. 2-Deoxyuridine 5-Diphosphate:Oxidized-Thioredoxin 2-Oxidoreductase (r1431)
   h2o + dadp c10h12n5o9p2 + oxidized thioredoxin => adp c10h12n5o10p2 + reduced thioredoxin  (mitochondrion)
   Genes: Rrm2b and Rrm1 and Rrm2

100. NADPH:Oxidized-Thioredoxin Oxidoreductase (r1433)
   NADP+ + reduced thioredoxin => H+ + NADPH + oxidized thioredoxin  (mitochondrion)
   Genes: Txnrd2 or Txnrd1